One subsystem of AGORA2 Bacillus cereus HuB13 1, a genome-scale metabolic model of Bacillus cereus HuB13 1, version 2.01: 3 reactions and 11 genes.

1. Propanoyl Coenzyme A C-Acyltransferase cytosolic
   3a,7a-Dihydroxy-5b-24-oxocholestanoyl-CoA + CoA -> chenodeoxycholoyl coenzyme a + Propanoyl-CoA  (cytosol)
   Genes: WP_001084184.1 or WP_042889013.1

2. Palmitoyl Coenzyme A Hydrolase
   choloyl-CoA(4-) + H2O -> Cholate + CoA + H+  (cytosol)
   Genes: WP_000139774.1 or IGG_RS11875
   MetaNetX MNXR103558

3. Alcohol Dehydrogenase Bile Acid Biosynthesis
   NAD+ + 5beta-cholestane-3alpha,7alpha,26-triol <-> H+ + NADH + 3alpha,7alpha-dihydroxy-5beta-cholestan-26-al  (cytosol)
   Genes: WP_000901744.1 or IGG_RS25450 or IGG_RS17015 or WP_000645260.1 or WP_000644549.1 or WP_001158668.1 or IGG_RS11505
   MetaNetX MNXR105375

Subsystem: Bile acid synthesis